One subsystem of AGORA 1.03 Bacteroides sp. D1, a genome-scale metabolic model of Bacteroides sp. D1: 11 reactions and 8 genes.

- 5-amino-1-(5-phospho-D-ribosyl)imidazole-4-carboxylate + H+ -> 5-amino-1-(5-phospho-D-ribosyl)imidazole + CO2 in the cytosol. 5aizc decarboxylase, encoded by 556258.5.peg.3507.
- 5-Hydroxy-2-oxo-4-ureido-2,5-dihydro-1H-imidazole-5-carboxylate + H+ -> (R)-Allantoin + CO2 in the cytosol. R06605 (unclear reaction, KEGG), no gene assigned.
- 5-Hydroxy-2-oxo-4-ureido-2,5-dihydro-1H-imidazole-5-carboxylate + H+ -> Allantoin + CO2 in the cytosol. 2-oxo-4-hydroxy-4-carboxy-5-ureidoimidazoline decarboxylase, no gene assigned.
- 5-Hydroxyisourate + H2O <-> Allantoin + CO2 in the cytosol. RE3352C, no gene assigned.
- H2O + IMP -> Inosine + phosphate in the cytosol. 5-Nucleotidase (IMP) (EC 3.1.3.5, 3.1.3.99), encoded by 556258.5.peg.1589 or (556258.5.peg.3518 and 556258.5.peg.3519).
- Inosine + phosphate <-> Hypoxanthine + alpha-D-Ribose 1-phosphate in the cytosol. Purine-Nucleoside Phosphorylase (Inosine) (EC 2.4.2.1, 2.4.2.15), encoded by 556258.5.peg.3476 or 556258.5.peg.3843.
- Deoxyinosine + phosphate <-> 2-Deoxy-D-ribose 1-phosphate + Hypoxanthine in the cytosol. Purine-Nucleoside Phosphorylase (Deoxyinosine) (EC 2.4.2.1, 2.4.2.4), encoded by 556258.5.peg.3476 or 556258.5.peg.3843.
- 2-deoxyadenosine + phosphate <-> 2-Deoxy-D-ribose 1-phosphate + Adenine in the cytosol. Purine-Nucleoside Phosphorylase (Deoxyadenosine) (EC 2.4.2.1), encoded by 556258.5.peg.3476 or 556258.5.peg.3843.
- Deoxyguanosine + phosphate <-> 2-Deoxy-D-ribose 1-phosphate + Guanine in the cytosol. Purine-Nucleoside Phosphorylase (Deoxyguanosine) (EC 2.4.2.1, 2.4.2.4), encoded by 556258.5.peg.3476 or 556258.5.peg.3843.
- Guanosine + phosphate <-> Guanine + alpha-D-Ribose 1-phosphate in the cytosol. Purine-Nucleoside Phosphorylase (Guanosine) (EC 2.4.2.1, 2.4.2.15), encoded by 556258.5.peg.3476 or 556258.5.peg.3843.
- 5-Phospho-alpha-D-ribose 1-diphosphate + Xanthine -> Diphosphate + Xanthosine 5-phosphate in the cytosol. xanthine phosphoribosyltransferase (EC 2.4.2.22, 2.4.2.8), encoded by 556258.5.peg.1530 or 556258.5.peg.1888.

Genes: 556258.5.peg.3507, 556258.5.peg.1589, 556258.5.peg.3518, 556258.5.peg.3519, 556258.5.peg.3476, 556258.5.peg.3843, 556258.5.peg.1530, 556258.5.peg.1888

Subsystem: Purine catabolism